Path2Models BMID000000140979: Galactose metabolism
Organism: Salmonella pullorum (strain RKS5078 / SGSC2294)
29 reactions and 37 genes.
The model assigns no subsystems; reactions are grouped by the KEGG pathway of their KEGG reaction, so a group may be only a fragment of its pathway. Arrows are two-way because the pipeline did not curate directions.

1. alpha-D-Glucose 1-phosphate 1,6-phosphomutase (MNXR34277_i), EC 5.4.2.10, 5.4.2.2, 5.4.2.5, 5.4.2.6, 5.4.2.8
   alpha-D-glucose 6-phosphate(2-) ⇌ alpha-D-glucose 1-phosphate(2-)  (intracellular)
   Genes: SPUL_2265 or MetaCyc_GH9O_2836_MONOMER

2. UTP:alpha-D-glucose-1-phosphate uridylyltransferase (MNXR37123_i), EC 2.7.7.9
   H(+) + diphosphate(3-) + UDP-D-glucose(2-) ⇌ H(+) + UTP (3-) + alpha-D-glucose 1-phosphate(2-)  (intracellular)
   Genes: SPUL_0799 or SPUL_1566 or MetaCyc_GH9O_930_MONOMER or MetaCyc_GH9O_1487_MONOMER

3. UDP-glucose:alpha-D-galactose-1-phosphate uridylyltransferase (MNXR56013_i), EC 2.7.7.12
   alpha-D-galactose 1-phosphate(2-) + UDP-D-glucose(2-) ⇌ alpha-D-glucose 1-phosphate(2-) + UDP-alpha-D-galactose  (intracellular)
   Genes: SPUL_2201 or MetaCyc_GH9O_2743_MONOMER

4. UDP-glucose 4-epimerase (MNXR55998_i), EC 5.1.3.2
   UDP-D-glucose(2-) ⇌ UDP-alpha-D-galactose  (intracellular)
   Genes: SPUL_2200 or MetaCyc_GH9O_2742_MONOMER

5. UTP:alpha-D-galactose-1-phosphate uridylyltransferase (MNXR55540_i), EC 2.7.7.10
   H(+) + diphosphate(3-) + UDP-alpha-D-galactose ⇌ H(+) + UTP (3-) + alpha-D-galactose 1-phosphate(2-)  (intracellular)
   Genes: SPUL_2201 or MetaCyc_GH9O_2743_MONOMER

6. ATP:D-galactose 1-phosphotransferase (MNXR32659_i), EC 2.7.1.6
   H(+) + alpha-D-galactose 1-phosphate(2-) + ADP ⇌ ATP + D-galactopyranose  (intracellular)
   Genes: SPUL_2202

7. R03634 (MNXR35877_i), EC 3.2.1.22
   raffinose + D-galactopyranose ⇌ stachyose + H2O  (intracellular)
   Genes: SPUL_4290

8. R05549 (MNXR59878_i), EC 3.2.1.22
   melibiose + D-galactopyranose ⇌ manninotriose + H2O  (intracellular)
   Genes: SPUL_4290

9. Raffinose galactohydrolase (MNXR32322_i), EC 3.2.1.22
   H2O + raffinose ⇌ sucrose + D-galactopyranose  (intracellular)
   Genes: SPUL_4290

10. Galactosylglycerol galactohydrolase (MNXR31560_i), EC 3.2.1.22
   H2O + 3-beta-D-galactosyl-sn-glycerol ⇌ alditol + D-galactopyranose  (intracellular)
   Genes: SPUL_4290

11. Epimelibiose galactohydrolase (MNXR31168_i), EC 3.2.1.22
   H2O + Epimelibiose ⇌ D-mannopyranose + D-galactopyranose  (intracellular)
   Genes: SPUL_4290

12. Melibiitol galactohydrolase (MNXR55703_i), EC 3.2.1.22
   H2O + 1-O-β-D-glucopyranosyl-D-mannitol ⇌ D-glucitol + D-galactopyranose  (intracellular)
   Genes: SPUL_4290

13. 3-O-alpha-D-Galactosyl-1D-myo-inositol galactohydrolase (MNXR31508_i), EC 3.2.1.22
   H2O + alpha-D-galactosyl-(1->3)-1D-myo-inositol ⇌ myo-inositol + D-galactopyranose  (intracellular)
   Genes: SPUL_4290

14. melibiose galactohydrolase (MNXR31035_i), EC 3.2.1.20, 3.2.1.22
   melibiose + H2O ⇌ D-glucopyranose + D-galactopyranose  (intracellular)
   Genes: SPUL_4290

15. sucrose glucohydrolase (MNXR55928_i), EC 3.2.1.10, 3.2.1.20, 3.2.1.26, 3.2.1.48
   sucrose + H2O ⇌ beta-D-fructofuranose + D-glucopyranose  (intracellular)
   Genes: SPUL_2568 or SPUL_3653

16. UTP:D-Tagatose 6-phosphate 1-phosphotransferase (MNXR59464_i), EC 2.7.1.11
   2 H(+) + D-tagatose 1,6-bisphosphate + UDP ⇌ UTP (3-) + D-tagatofuranose 6-phosphate(2-)  (intracellular)
   Genes: SPUL_1143 or SPUL_3602

17. Galactitol-1-phosphate:NAD oxidoreductase (MNXR2713_i), EC 1.1.1.-, 1.1.1.251
   H(+) + NADH(2-) + D-tagatofuranose 6-phosphate(2-) ⇌ galactitol 1-phosphate + NAD(+)  (intracellular)
   Genes: SPUL_3270 or MetaCyc_GH9O_4061_MONOMER

18. Protein-N(pai)-phosphohistidine:sugar N(pai)-phosphotransferase (MNXR16200_i), EC 2.7.1.69
   2 H(+) + galactitol 1-phosphate + Protein histidine ⇌ galactitol + Protein N(pi)-phospho-L-histidine  (intracellular)
   Genes: SPUL_1424 or SPUL_1425 or SPUL_1427 or SPUL_3267 or SPUL_3268 or SPUL_3269

19. ATP:D-tagatose-6-phosphate 1-phosphotransferase (MNXR4173_i), EC 2.7.1.11, 2.7.1.144, 2.7.1.145, 2.7.1.56
   H(+) + D-tagatose 1,6-bisphosphate + ADP ⇌ ATP + D-tagatofuranose 6-phosphate(2-)  (intracellular)
   Genes: SPUL_1143 or SPUL_3602 or MetaCyc_GH9O_2011_MONOMER

20. CTP:D-Tagatose 6-phosphate 1-phosphotransferase (MNXR59463_i), EC 2.7.1.11
   2 H(+) + D-tagatose 1,6-bisphosphate + CDP ⇌ CTP(3-) + D-tagatofuranose 6-phosphate(2-)  (intracellular)
   Genes: SPUL_1143 or SPUL_3602

21. ITP:D-Tagatose 6-phosphate 1-phosphotransferase (MNXR59465_i), EC 2.7.1.11
   2 H(+) + D-tagatose 1,6-bisphosphate + IDP ⇌ ITP(3-) + D-tagatofuranose 6-phosphate(2-)  (intracellular)
   Genes: SPUL_1143 or SPUL_3602

22. UDP-D-galactopyranose furanomutase (MNXR55999_i), EC 5.4.99.9
   UDP-alpha-D-galactose ⇌ UDP-alpha-D-galactofuranose  (intracellular)
   Genes: MetaCyc_GH9O_2810_MONOMER

23. ATP:alpha-D-glucose 6-phosphotransferase (MNXR14890_i), EC 2.7.1.1, 2.7.1.2
   H(+) + alpha-D-glucose 6-phosphate(2-) + ADP ⇌ ATP + alpha-D-glucose  (intracellular)
   Genes: SPUL_0475

24. alpha-D-Glucose 6-phosphate phosphohydrolase (MNXR14892_i), EC 3.1.3.9
   H2O + alpha-D-glucose 6-phosphate(2-) ⇌ phosphate + alpha-D-glucose  (intracellular)
   Genes: SPUL_0475

25. D-tagatose 1,6-bisphosphate D-glyceraldehyde-3-phosphate-lyase (glycerone-phosphate-forming) (MNXR5031_i), EC 4.1.2.40
   D-tagatose 1,6-bisphosphate ⇌ D-glyceraldehyde 3-phosphate + glycerone phosphate  (intracellular)
   Genes: SPUL_3265 or SPUL_3266 or MetaCyc_GH9O_4053_MONOMER

26. 2-dehydro-3-deoxy-D-galactonate-6-phosphate D-glyceraldehyde-3-phosphate-lyase (pyruvate-forming) (MNXR33277_i), EC 4.1.2.21
   pyruvate + D-glyceraldehyde 3-phosphate ⇌ 6-phosphonato-2-dehydro-3-deoxy-D-galactate(3-)  (intracellular)
   Genes: SPUL_3738 or MetaCyc_GH9O_4756_MONOMER

27. ATP:2-dehydro-3-deoxy-galactonokinase (MNXR33792_i), EC 2.7.1.58
   H(+) + ADP + 6-phosphonato-2-dehydro-3-deoxy-D-galactate(3-) ⇌ 2-dehydro-3-deoxy-D-galactonate + ATP  (intracellular)
   Genes: SPUL_3737 or MetaCyc_GH9O_4757_MONOMER

28. D-Galactonate hydro-lyase (MNXR2500_i), EC 4.2.1.6
   D-galactonate ⇌ 2-dehydro-3-deoxy-D-galactonate + H2O  (intracellular)
   Genes: SPUL_3739 or MetaCyc_GH9O_4755_MONOMER

29. N-acetyl-D-galactosamine 6-phosphate amidohydrolase (MNXR59797_i), EC 3.5.1.25
   H2O + N-acetyl-D-galactosamine 6-phosphate ⇌ acetate + D-galactosamine 6-phosphate  (intracellular)
   Genes: MetaCyc_GH9O_2856_MONOMER